A KEGG organism pathway
Organism: Citrobacter sp. CRE-46 (Prokaryotes > Bacteria > Enterobacteria > Citrobacter)
Genes are placed on KEGG's reference pathway by orthology. The organism may not use every step.
Only part of this genome's gene assignments is listed here.

[Genes]
- AN232_06745: DNA-directed RNA polymerase subunit alpha [K03040; EC 2.7.7.6]
- rpoB (AN232_03005): DNA-directed RNA polymerase subunit beta [K03043; EC 2.7.7.6]
- rpoC (AN232_03000): DNA-directed RNA polymerase subunit beta' [K03046; EC 2.7.7.6]
- AN232_04875: DNA-directed RNA polymerase subunit omega [K03060; EC 2.7.7.6]

Name of this pathway: RNA polymerase - Citrobacter sp. CRE-46
KEGG pathway cie03020
Class: Genetic Information Processing > Transcription
